Cardiolipin Biosynthesis CL(19:0/14:0/19:0/14:0) (SMP0676599)

Organism: Acidaminococcus fermentans DSM 20731
Category: Metabolite Pathway / Metabolic
Propagated by homology from SMP0631057

Summary:
Phospholipids are membrane components in E. coli. The major phospholipids of E. coli are phosphatidylethanolamine, phosphatidylglycerol, and cardiolipin. All phospholipids contain sn-glycerol-3-phosphate esterified with fatty acids at the sn-1 and sn-2 positions. The reaction starts from a glycerone phosphate (dihydroxyacetone phosphate) produced in glycolysis. The glycerone phosphate is transformed into an sn-glycerol 3-phosphate (glycerol 3 phosphate) by NADPH-driven glycerol-3-phosphate dehydrogenase. sn-Glycerol 3-phosphate is transformed to a 1-acyl-sn-glycerol 3-phosphate (lysophosphatidic acid). This can be achieved by an sn-glycerol-3-phosphate acyltransferase that interacts either with a long-chain acyl-CoA or with an acyl-[acp]. The 1-acyl-sn-glycerol 3-phosphate is transformed into a 1,2-diacyl-sn-glycerol 3-phosphate (phosphatidic acid) through a 1-acylglycerol-3-phosphate O-acyltransferase. This compound is then converted into a CPD-diacylglycerol through a CTP phosphatidate cytididyltransferase. CPD-diacylglycerol can be transformed either into an L-1-phosphatidylserine or an L-1-phosphatidylglycerol-phosphate through a phosphatidylserine synthase or a phosphatidylglycerophosphate synthase, respectively. The L-1-phosphatidylserine transforms into L-1-phosphatidylethanolamine through a phosphatidylserine decarboxylase. On the other hand, L-1-phosphatidylglycerol-phosphate gets transformed into an L-1-phosphatidyl-glycerol through a phosphatidylglycerophosphatase. These 2 products combine to produce a cardiolipin and an ethanolamine. The L-1 phosphatidyl-glycerol can also interact with cardiolipin synthase resulting in a glycerol and a cardiolipin.